Nostoc-punctiforme (paromita98/RECONSTRUCTION-OF-GENOME-SCALE-METABOLIC-MODEL): tetrahydrofolate biosynthesis II
Organism: Nostoc punctiforme
4 reactions and 1 gene.

- ATP + L-Glutamate + 10-Formyltetrahydrofolate → Phosphate + H+ + ADP + 10-Formyl-THF-L-glutamate in the cytosol. 10-Formyltetrahydrofolate:L-glutamate ligase (ADP-forming) (EC 6.3.2.12), encoded by NC_010628_1_6198262_6199539.
- ABEE + 6-hydroxymethyl dihydropterin → H2O + Dihydropteroate in the cytosol. 2-amino-4-hydroxy-6-hydroxymethyl-7,8-dihydropteridine:4-aminobenzoate 2-amino-4-hydroxydihydropteridine-6-methenyltransferase (EC 2.5.1.15), no gene assigned.
- ATP + L-Glutamate + Dihydropteroate → Phosphate + H+ + ADP + Dihydrofolate in the cytosol. 7,8-dihydropteroate:L-glutamate ligase (ADP-forming) (EC 6.3.2.12), encoded by NC_010628_1_6198262_6199539.
- ABEE + 2-Amino-4-hydroxy-6-hydroxymethyl-7-8-dihydropteridinediphosphate → PPi + H+ + Dihydropteroate in the cytosol. 2-amino-4-hydroxy-6-hydroxymethyl-7,8-dihydropteridine-diphosphate:4-aminobenzoate 2-amino-4-hydroxydihydropteridine-6-methenyltransferase (EC 2.5.1.15), no gene assigned.